2-Oxocarboxylic acid metabolism - Microbulbifer harenosus CGMCC 1.13584
KEGG pathway mhau01210
Organism: Microbulbifer harenosus CGMCC 1.13584
Derived from the reference map by orthology, which does not show that the pathway is active here.
Only part of this genome's gene assignments is listed here.
Class: Pathway map

Reactions:
Pyruvate => (S)-2-Acetolactate. (S)-2-Acetolactate + CO2 <=> 2 Pyruvate (R00226, EC 2.2.1.6). Catalysed by acetolactate synthase I/III small subunit: ilvN (ACONUD_11220).
2-Oxobutanoate => (S)-2-Aceto-2-hydroxybutanoate. Pyruvate + 2-Oxobutanoate <=> (S)-2-Aceto-2-hydroxybutanoate + CO2 (R08648, EC 2.2.1.6). Catalysed by acetolactate synthase I/III small subunit: ilvN.
N-Acetyl-L-glutamate => N-Acetyl-L-glutamate 5-phosphate. ATP + N-Acetyl-L-glutamate <=> ADP + N-Acetyl-L-glutamate 5-phosphate (R02649, EC 2.7.2.8). Catalysed by acetylglutamate kinase: argB (ACONUD_15130).
Citrate => cis-Aconitate. Citrate <=> cis-Aconitate + H2O (R01325, EC 4.2.1.3). Catalysed by aconitate hydratase 2 / 2-methylisocitrate dehydratase: acnB (ACONUD_04010).
cis-Aconitate => Isocitrate. Isocitrate <=> cis-Aconitate + H2O (R01900, EC 4.2.1.3). Catalysed by aconitate hydratase 2 / 2-methylisocitrate dehydratase: acnB.
Citrate <=> Isocitrate (R01324, EC 4.2.1.3). Catalysed by aconitate hydratase 2 / 2-methylisocitrate dehydratase: acnB.
2-Oxoglutarate => Succinyl-CoA. 2-Oxoglutarate + CoA + NAD+ <=> Succinyl-CoA + CO2 + NADH + H+ (R08549, EC 1.2.1.105). Catalysed by dihydrolipoyl dehydrogenase: lpdA (ACONUD_09065).
2-Oxoadipate => Glutaryl-CoA. 2-Oxoadipate + CoA + NAD+ <=> Glutaryl-CoA + CO2 + NADH + H+ (R01933, EC 1.2.1.-). Catalysed by dihydrolipoyl dehydrogenase: lpdA.
Pyruvate => Acetyl-CoA. Pyruvate + CoA + NAD+ <=> Acetyl-CoA + CO2 + NADH + H+ (R00209, EC 1.2.1.104). Catalysed by dihydrolipoyl dehydrogenase: lpdA.
3-Methyl-2-oxobutanoic acid => 2-Methylpropanoyl-CoA. 3-Methyl-2-oxobutanoic acid + CoA + NAD+ <=> 2-Methylpropanoyl-CoA + CO2 + NADH + H+ (R01210, EC 1.2.1.25). Catalysed by 2-oxoisovalerate dehydrogenase E1 component subunit alpha: pdhA (ACONUD_15590); dihydrolipoyl dehydrogenase: lpdA.
(S)-3-Methyl-2-oxopentanoic acid => (S)-2-Methylbutanoyl-CoA. (S)-3-Methyl-2-oxopentanoic acid + CoA + NAD+ <=> (S)-2-Methylbutanoyl-CoA + CO2 + NADH + H+ (R03171, EC 1.2.1.25). Catalysed by 2-oxoisovalerate dehydrogenase E1 component subunit alpha: pdhA; dihydrolipoyl dehydrogenase: lpdA.
4-Methyl-2-oxopentanoate => 3-Methylbutanoyl-CoA. 4-Methyl-2-oxopentanoate + CoA + NAD+ <=> 3-Methylbutanoyl-CoA + CO2 + NADH + H+ (R01651, EC 1.2.1.25). Catalysed by 2-oxoisovalerate dehydrogenase E1 component subunit alpha: pdhA; dihydrolipoyl dehydrogenase: lpdA.
